iCN718 strain model 470.2911: Biotin metabolism
Organism: Acinetobacter baumannii strain 470.2911
6 reactions and 5 genes.

1. 8-amino-7-oxononanoate synthase (AOXSr), EC 2.3.1.47
   L-Alanine + H+ + Pimeloyl-CoA <=> 8-Amino-7-oxononanoate + CO2 + Coenzyme A  (cytosol)
   Genes: ABAYE3003

2. Adenosylmethionine-8-amino-7-oxononanoate transaminase (AMAOTr), EC 2.6.1.62
   8-Amino-7-oxononanoate + S-Adenosyl-L-methionine <=> S-Adenosyl-4-methylthio-2-oxobutanoate + 7,8-Diaminononanoate  (cytosol)
   Genes: ABAYE3004

3. Dethiobiotin synthase (DBTS), EC 6.3.3.3
   ATP C10H12N5O13P3 + CO2 + 7,8-Diaminononanoate => ADP C10H12N5O10P2 + Dethiobiotin + 3 H+ + Phosphate  (cytosol)
   Genes: ABAYE3001

4. Biotin synthase (BTS3r), EC 2.8.1.6
   Dethiobiotin + 2 Sulfur => Biotin + Hydrogen sulfide  (cytosol)
   Genes: ABAYE2129

5. Biotin acetyl CoA carboxylase ligase (BACCL), EC 6.2.1.11, 6.3.4.10, 6.3.4.11
   ATP C10H12N5O13P3 + Biotin + H+ => Biotinyl 5 AMP C20H27N7O9PS + Diphosphate  (cytosol)
   Genes: ABAYE3015

6. BACCL2
   Apo carboxylase + Biotinyl 5 AMP C20H27N7O9PS + Holo carboxylase => AMP C10H12N5O7P  (cytosol)
   Genes: ABAYE3015